AGORA 1.03 Streptococcus lutetiensis 033: Fatty acid synthesis
Organism: Streptococcus lutetiensis 033
106 reactions and 5 genes.

- 10-methyl-undecanoyl-ACP + proton + Malonyl-[acyl-carrier protein] -> 12-methyl-3-oxo-tridecanoyl-ACP + acyl carrier protein + carbon dioxide in the cytosol. 10-methyl-undecanoyl-ACPmalonyl-[acyl-carrier-protein] C-acyltransferase (decarboxylating), encoded by g.206799.CDS.813 and g.206799.CDS.73.
- 12-methyl-3-oxo-tridecanoyl-ACP + proton + Nicotinamide adenine dinucleotide phosphate - reduced <-> 12-methyl-3-hydroxy-tridecanoyl-ACP + Nicotinamide adenine dinucleotide phosphate in the cytosol. 12-methyl-3-oxo-tridecanoyl-ACPNADP+ oxidoreductase, encoded by g.206799.CDS.902 or g.206799.CDS.1879.
- 12-methyl-3-hydroxy-tridecanoyl-ACP -> 12-methyl-trans-tridec-2-enoyl-ACP + Water in the cytosol. 12-methyl-3-hydroxy-tridecanoyl-ACP hydro-lyase, encoded by g.206799.CDS.877.
- acyl carrier protein + ATP + octadecanoate (n-C18:0) -> AMP + Octadecanoyl-ACP (n-C18:0ACP) + Diphosphate in the cytosol. acyl-[acyl-carrier-protein] synthetase  (n-C18:0) (EC 6.2.1.20), no gene assigned.
- acyl carrier protein + ATP + laurate -> AMP + Dodecanoyl-ACP (n-C12:0ACP) + Diphosphate in the cytosol. acyl-[acyl-carrier-protein] synthetase  (n-C12:0) (EC 6.2.1.), no gene assigned.
- Dodecanoyl-ACP (n-C12:0ACP) + proton + Malonyl-[acyl-carrier protein] -> 3-Oxotetradecanoyl-[acyl-carrier protein] + acyl carrier protein + carbon dioxide in the cytosol. 3-oxoacyl-[acyl-carrier-protein] synthase (n-C14:0) (EC 2.3.1.86), encoded by g.206799.CDS.813 and g.206799.CDS.73.
- 3-Oxotetradecanoyl-[acyl-carrier protein] + proton + Nicotinamide adenine dinucleotide phosphate - reduced <-> (R)-3-Hydroxytetradecanoyl-[acyl-carrier protein] + Nicotinamide adenine dinucleotide phosphate in the cytosol. 3-oxoacyl-[acyl-carrier-protein] reductase (n-C14:0) (EC 1.1.1.100, 2.3.1.-, 2.3.1.85), encoded by g.206799.CDS.1879 or g.206799.CDS.902.
- (R)-3-Hydroxytetradecanoyl-[acyl-carrier protein] -> Water + trans-Tetradec-2-enoyl-[acyl-carrier protein] in the cytosol. 3-hydroxyacyl-[acyl-carrier-protein] dehydratase (n-C14:0) (EC 2.3.1.-, 2.3.1.85, 2.3.1.86), encoded by g.206799.CDS.877.
- proton + Nicotinamide adenine dinucleotide - reduced + trans-Tetradec-2-enoyl-[acyl-carrier protein] -> Myristoyl-ACP (n-C14:0ACP) + Nicotinamide adenine dinucleotide in the cytosol. enoyl-[acyl-carrier-protein] reductase (NADH) (n-C14:0) (EC 2.3.1.-), no gene assigned.
- proton + Malonyl-[acyl-carrier protein] + Myristoyl-ACP (n-C14:0ACP) -> 3-Oxohexadecanoyl-[acyl-carrier protein] + acyl carrier protein + carbon dioxide in the cytosol. 3-oxoacyl-[acyl-carrier-protein] synthase (n-C16:0) (EC 2.3.1.86), encoded by g.206799.CDS.73 and g.206799.CDS.813.
- 3-Oxohexadecanoyl-[acyl-carrier protein] + proton + Nicotinamide adenine dinucleotide phosphate - reduced <-> R-3-hydroxypalmitoyl-[acyl-carrier protein] + Nicotinamide adenine dinucleotide phosphate in the cytosol. 3-oxoacyl-[acyl-carrier-protein] reductase (n-C16:0) (EC 1.1.1.100, 2.3.1.-, 2.3.1.85), encoded by g.206799.CDS.1879 or g.206799.CDS.902.
- R-3-hydroxypalmitoyl-[acyl-carrier protein] -> Water + trans-Hexadec-2-enoyl-[acyl-carrier protein] in the cytosol. 3-hydroxyacyl-[acyl-carrier-protein] dehydratase (n-C16:0) (EC 2.3.1.-, 2.3.1.85, 2.3.1.86), encoded by g.206799.CDS.877.
- proton + Nicotinamide adenine dinucleotide - reduced + trans-Hexadec-2-enoyl-[acyl-carrier protein] -> Nicotinamide adenine dinucleotide + Palmitoyl-ACP (n-C16:0ACP) in the cytosol. enoyl-[acyl-carrier-protein] reductase (NADH) (n-C16:0) (EC 1.3.1.9), no gene assigned.
- proton + Malonyl-[acyl-carrier protein] + Palmitoyl-ACP (n-C16:0ACP) -> 3-Oxooctadecanoyl-[acyl-carrier protein] + acyl carrier protein + carbon dioxide in the cytosol. 3-oxoacyl-[acyl-carrier-protein] synthase (n-C18:0) (EC 2.3.1.41), encoded by g.206799.CDS.813 and g.206799.CDS.73.
- 3-Oxooctadecanoyl-[acyl-carrier protein] + proton + Nicotinamide adenine dinucleotide phosphate - reduced <-> (R)-3-Hydroxyoctadecanoyl-[acyl-carrier protein] + Nicotinamide adenine dinucleotide phosphate in the cytosol. 3-oxoacyl-[acyl-carrier-protein] reductase (n-C18:0) (EC 1.1.1.100), encoded by g.206799.CDS.902 or g.206799.CDS.1879.
- (R)-3-Hydroxyoctadecanoyl-[acyl-carrier protein] -> Water + trans-octadec-2-enoyl-[acyl-carrier protein] in the cytosol. 3-hydroxyacyl-[acyl-carrier-protein] dehydratase (n-C18:0) (EC 2.3.1.-, 4.2.1.-, 4.2.1.61), encoded by g.206799.CDS.877.
- proton + Nicotinamide adenine dinucleotide - reduced + trans-octadec-2-enoyl-[acyl-carrier protein] -> Nicotinamide adenine dinucleotide + Octadecanoyl-ACP (n-C18:0ACP) in the cytosol. enoyl-[acyl-carrier-protein] reductase (NADH) (n-C18:0) (EC 1.3.1.9), no gene assigned.
- 2 proton + Malonyl-[acyl-carrier protein] + Myristoyl-ACP (n-C14:0ACP) + Nicotinamide adenine dinucleotide phosphate - reduced -> R-3-hydroxypalmitoyl-[acyl-carrier protein] + acyl carrier protein + carbon dioxide + Nicotinamide adenine dinucleotide phosphate in the cytosol. 3-hydroxy-palmetoyl-ACP synthesis, no gene assigned.
- Dodecanoyl-ACP (n-C12:0ACP) + 2 proton + Malonyl-[acyl-carrier protein] + Nicotinamide adenine dinucleotide phosphate - reduced -> (R)-3-Hydroxytetradecanoyl-[acyl-carrier protein] + acyl carrier protein + carbon dioxide + Nicotinamide adenine dinucleotide phosphate in the cytosol. 3-hydroxy-myristoyl-ACP synthesis, no gene assigned.
- 12-methyl-tridecanoyl-ACP + proton + Malonyl-[acyl-carrier protein] -> 14-methyl-3-oxo-pentadecanoyl-ACP + acyl carrier protein + carbon dioxide in the cytosol. 12-methyl-tridecanoyl-ACPmalonyl-[acyl-carrier-protein] C-acyltransferase (decarboxylating), encoded by g.206799.CDS.813 and g.206799.CDS.73.
- 14-methyl-3-oxo-pentadecanoyl-ACP + proton + Nicotinamide adenine dinucleotide phosphate - reduced <-> 14-methyl-3-hydroxy-pentadecanoyl-ACP + Nicotinamide adenine dinucleotide phosphate in the cytosol. 14-methyl-3-oxo-pentadecanoyl-ACPNADP+ oxidoreductase, encoded by g.206799.CDS.1879 or g.206799.CDS.902.
- 14-methyl-3-hydroxy-pentadecanoyl-ACP -> 14-methyl-trans-pentadec-2-enoyl-ACP + Water in the cytosol. 14-methyl-3-hydroxy-pentadecanoyl-ACP hydro-lyase, encoded by g.206799.CDS.877.
- 2-methylpropionyl-ACP,isobutyryl-ACP + proton + Malonyl-[acyl-carrier protein] -> 4-methyl-3-oxo-pentanoyl-ACP + acyl carrier protein + carbon dioxide in the cytosol. 2-methylpropionyl-ACPmalonyl-[acyl-carrier-protein] C-acyltransferase (decarboxylating), encoded by g.206799.CDS.73 and g.206799.CDS.813.
- 4-methyl-3-oxo-pentanoyl-ACP + proton + Nicotinamide adenine dinucleotide phosphate - reduced <-> 4-methyl-3-hydroxy-pentanoyl-ACP + Nicotinamide adenine dinucleotide phosphate in the cytosol. 4-methyl-3-oxo-pentanoyl-ACPNADP+ oxidoreductase, encoded by g.206799.CDS.1879 or g.206799.CDS.902.
- 4-methyl-3-hydroxy-pentanoyl-ACP -> 4-methyl-trans-pent-2-enoyl-ACP + Water in the cytosol. 4-methyl-3-hydroxy-pentanoyl-ACP hydro-lyase, encoded by g.206799.CDS.877.
- 3-methylbutanoyl-ACP,isovaleryl-ACP + proton + Malonyl-[acyl-carrier protein] -> 5-methyl-3-oxo-hexanoyl-ACP + acyl carrier protein + carbon dioxide in the cytosol. 3-methylbutanoyl-ACPmalonyl-[acyl-carrier-protein] C-acyltransferase (decarboxylating), encoded by g.206799.CDS.813 and g.206799.CDS.73.
- 5-methyl-3-oxo-hexanoyl-ACP + proton + Nicotinamide adenine dinucleotide phosphate - reduced <-> 5-methyl-3-hydroxy-hexanoyl-ACP + Nicotinamide adenine dinucleotide phosphate in the cytosol. 5-methyl-3-oxo-hexanoyl-ACPNADP+ oxidoreductase, encoded by g.206799.CDS.902 or g.206799.CDS.1879.
- 5-methyl-3-hydroxy-hexanoyl-ACP -> 5-methyl-trans-hex-2-enoyl-ACP + Water in the cytosol. 5-methyl-3-hydroxy-hexanoyl-ACP hydro-lyase, encoded by g.206799.CDS.877.
- 5-methyl-trans-hex-2-enoyl-ACP + proton + Nicotinamide adenine dinucleotide - reduced -> 5-methyl-hexanoyl-ACP + Nicotinamide adenine dinucleotide in the cytosol. 5-methyl-trans-hex-2-enoyl-ACPNAD+ oxidoreductase (A-specific), encoded by unknown gene.
- 5-methyl-hexanoyl-ACP + proton + Malonyl-[acyl-carrier protein] -> 7-methyl-3-oxo-octanoyl-ACP + acyl carrier protein + carbon dioxide in the cytosol. 5-methyl-hexanoyl-ACPmalonyl-[acyl-carrier-protein] C-acyltransferase (decarboxylating), encoded by g.206799.CDS.73 and g.206799.CDS.813.
- 7-methyl-3-oxo-octanoyl-ACP + proton + Nicotinamide adenine dinucleotide phosphate - reduced <-> 7-methyl-3-hydroxy-octanoyl-ACP + Nicotinamide adenine dinucleotide phosphate in the cytosol. 7-methyl-3-oxo-octanoyl-ACPNADP+ oxidoreductase, encoded by g.206799.CDS.902 or g.206799.CDS.1879.
- 7-methyl-3-hydroxy-octanoyl-ACP -> 7-methyl-trans-oct-2-enoyl-ACP + Water in the cytosol. 7-methyl-3-hydroxy-octanoyl-ACP hydro-lyase, encoded by g.206799.CDS.877.
- 7-methyl-trans-oct-2-enoyl-ACP + proton + Nicotinamide adenine dinucleotide - reduced -> 7-methyl-octanoyl-ACP + Nicotinamide adenine dinucleotide in the cytosol. 7-methyl-trans-oct-2-enoyl-ACPNAD+ oxidoreductase (A-specific), encoded by unknown gene.
- 7-methyl-octanoyl-ACP + proton + Malonyl-[acyl-carrier protein] -> 9-methyl-3-oxo-decanoyl-ACP + acyl carrier protein + carbon dioxide in the cytosol. 7-methyl-octanoyl-ACPmalonyl-[acyl-carrier-protein] C-acyltransferase (decarboxylating), encoded by g.206799.CDS.73 and g.206799.CDS.813.
- 9-methyl-3-oxo-decanoyl-ACP + proton + Nicotinamide adenine dinucleotide phosphate - reduced <-> 9-methyl-3-hydroxy-decanoyl-ACP + Nicotinamide adenine dinucleotide phosphate in the cytosol. 9-methyl-3-oxo-decanoyl-ACPNADP+ oxidoreductase, encoded by g.206799.CDS.902 or g.206799.CDS.1879.
- 9-methyl-3-hydroxy-decanoyl-ACP -> 9-methyl-trans-dec-2-enoyl-ACP + Water in the cytosol. 9-methyl-3-hydroxy-decanoyl-ACP hydro-lyase, encoded by g.206799.CDS.877.
- 9-methyl-trans-dec-2-enoyl-ACP + proton + Nicotinamide adenine dinucleotide - reduced -> 9-methyl-decanoyl-ACP + Nicotinamide adenine dinucleotide in the cytosol. 9-methyl-trans-dec-2-enoyl-ACPNAD+ oxidoreductase (A-specific), encoded by unknown gene.
- 9-methyl-decanoyl-ACP + proton + Malonyl-[acyl-carrier protein] -> 11-methyl-3-oxo-dodecanoyl-ACP + acyl carrier protein + carbon dioxide in the cytosol. 9-methyl-decanoyl-ACPmalonyl-[acyl-carrier-protein] C-acyltransferase (decarboxylating), encoded by g.206799.CDS.73 and g.206799.CDS.813.
- 11-methyl-3-oxo-dodecanoyl-ACP + proton + Nicotinamide adenine dinucleotide phosphate - reduced <-> 11-methyl-3-hydroxy-dodecanoyl-ACP + Nicotinamide adenine dinucleotide phosphate in the cytosol. 11-methyl-3-oxo-dodecanoyl-ACPNADP+ oxidoreductase, encoded by g.206799.CDS.902 or g.206799.CDS.1879.
- 11-methyl-3-hydroxy-dodecanoyl-ACP -> 11-methyl-trans-dodec-2-enoyl-ACP + Water in the cytosol. 11-methyl-3-hydroxy-dodecanoyl-ACP hydro-lyase, encoded by g.206799.CDS.877.
- 11-methyl-trans-dodec-2-enoyl-ACP + proton + Nicotinamide adenine dinucleotide - reduced -> 11-methyl-dodecanoyl-ACP + Nicotinamide adenine dinucleotide in the cytosol. 11-methyl-trans-dodec-2-enoyl-ACPNAD+ oxidoreductase (A-specific), encoded by unknown gene.
- 11-methyl-dodecanoyl-ACP + proton + Malonyl-[acyl-carrier protein] -> 13-methyl-3-oxo-tetra-decanoyl-ACP + acyl carrier protein + carbon dioxide in the cytosol. 11-methyl-dodecanoyl-ACPmalonyl-[acyl-carrier-protein] C-acyltransferase (decarboxylating), encoded by g.206799.CDS.813 and g.206799.CDS.73.
- 13-methyl-3-oxo-tetra-decanoyl-ACP + proton + Nicotinamide adenine dinucleotide phosphate - reduced <-> 13-methyl-3-hydroxy-tetra-decanoyl-ACP + Nicotinamide adenine dinucleotide phosphate in the cytosol. 13-methyl-3-oxo-tetra-decanoyl-ACPNADP+ oxidoreductase, encoded by g.206799.CDS.902 or g.206799.CDS.1879.
- 13-methyl-3-hydroxy-tetra-decanoyl-ACP -> 13-methyl-trans-tetra-dec-2-enoyl-ACP + Water in the cytosol. 13-methyl-3-hydroxy-tetra-decanoyl-ACP hydro-lyase, encoded by g.206799.CDS.877.
- 13-methyl-trans-tetra-dec-2-enoyl-ACP + proton + Nicotinamide adenine dinucleotide - reduced -> 13-methyl-tetra-decanoyl-ACP + Nicotinamide adenine dinucleotide in the cytosol. 13-methyl-trans-tetra-dec-2-enoyl-ACPNAD+ oxidoreductase (A-specific), encoded by unknown gene.
- 13-methyl-tetra-decanoyl-ACP + proton + Malonyl-[acyl-carrier protein] -> 15-methyl-3-oxo-hexa-decanoyl-ACP + acyl carrier protein + carbon dioxide in the cytosol. 13-methyl-tetra-decanoyl-ACPmalonyl-[acyl-carrier-protein] C-acyltransferase (decarboxylating), encoded by g.206799.CDS.73 and g.206799.CDS.813.
- 15-methyl-3-oxo-hexa-decanoyl-ACP + proton + Nicotinamide adenine dinucleotide phosphate - reduced <-> 15-methyl-3-hydroxy-hexa-decanoyl-ACP + Nicotinamide adenine dinucleotide phosphate in the cytosol. 15-methyl-3-oxo-hexa-decanoyl-ACPNADP+ oxidoreductase, encoded by g.206799.CDS.1879 or g.206799.CDS.902.
- 15-methyl-3-hydroxy-hexa-decanoyl-ACP -> 15-methyl-trans-hexa-dec-2-enoyl-ACP + Water in the cytosol. 15-methyl-3-hydroxy-hexa-decanoyl-ACP hydro-lyase, encoded by g.206799.CDS.877.
- 15-methyl-trans-hexa-dec-2-enoyl-ACP + proton + Nicotinamide adenine dinucleotide - reduced -> 15-methyl-hexa-decanoyl-ACP + Nicotinamide adenine dinucleotide in the cytosol. 15-methyl-trans-hexa-dec-2-enoyl-ACPNAD+ oxidoreductase (A-specific), encoded by unknown gene.
- 2-methylbutanoyl-ACP,2-methylbutyryl-ACP + proton + Malonyl-[acyl-carrier protein] -> 4-methyl-3-oxo-hexanoyl-ACP + acyl carrier protein + carbon dioxide in the cytosol. 4-methyl-3-oxo-hexanoyl-ACPmalonyl-[acyl-carrier-protein] C-acyltransferase (decarboxylating), encoded by g.206799.CDS.73 and g.206799.CDS.813.
- 4-methyl-3-oxo-hexanoyl-ACP + proton + Nicotinamide adenine dinucleotide phosphate - reduced <-> 4-methyl-3-hydroxy-hexanoyl-ACP + Nicotinamide adenine dinucleotide phosphate in the cytosol. 4-methyl-3-oxo-hexanoyl-ACPNADP+ oxidoreductase, encoded by g.206799.CDS.902 or g.206799.CDS.1879.
- 4-methyl-3-hydroxy-hexanoyl-ACP -> 4-methyl-trans-hex-2-enoyl-ACP + Water in the cytosol. 4-methyl-3-hydroxy-hexanoyl-ACP hydro-lyase, encoded by g.206799.CDS.877.
- 4-methyl-trans-hex-2-enoyl-ACP + proton + Nicotinamide adenine dinucleotide - reduced -> 4-methyl-hexanoyl-ACP + Nicotinamide adenine dinucleotide in the cytosol. 4-methyl-trans-hex-2-enoyl-ACPNAD+ oxidoreductase (A-specific), encoded by unknown gene.
- 4-methyl-hexanoyl-ACP + proton + Malonyl-[acyl-carrier protein] -> 6-methyl-3-oxo-octanoyl-ACP + acyl carrier protein + carbon dioxide in the cytosol. 4-methyl-hexanoyl-ACPmalonyl-[acyl-carrier-protein] C-acyltransferase (decarboxylating), encoded by g.206799.CDS.73 and g.206799.CDS.813.
- 6-methyl-3-oxo-octanoyl-ACP + proton + Nicotinamide adenine dinucleotide phosphate - reduced <-> 6-methyl-3-hydroxy-octanoyl-ACP + Nicotinamide adenine dinucleotide phosphate in the cytosol. 6-methyl-3-oxo-octanoyl-ACPNADP+ oxidoreductase, encoded by g.206799.CDS.1879 or g.206799.CDS.902.
- 6-methyl-3-hydroxy-octanoyl-ACP -> 6-methyl-trans-oct-2-enoyl-ACP + Water in the cytosol. 6-methyl-3-hydroxy-octanoyl-ACP hydro-lyase, encoded by g.206799.CDS.877.
- 6-methyl-trans-oct-2-enoyl-ACP + proton + Nicotinamide adenine dinucleotide - reduced -> 6-methyl-octanoyl-ACP + Nicotinamide adenine dinucleotide in the cytosol. 6-methyl-trans-oct-2-enoyl-ACPNAD+ oxidoreductase (A-specific), encoded by unknown gene.
- 6-methyl-octanoyl-ACP + proton + Malonyl-[acyl-carrier protein] -> 8-methyl-3-oxo-decanoyl-ACP + acyl carrier protein + carbon dioxide in the cytosol. 6-methyl-octanoyl-ACPmalonyl-[acyl-carrier-protein] C-acyltransferase (decarboxylating), encoded by g.206799.CDS.73 and g.206799.CDS.813.
- 8-methyl-3-oxo-decanoyl-ACP + proton + Nicotinamide adenine dinucleotide phosphate - reduced <-> 8-methyl-3-hydroxy-decanoyl-ACP + Nicotinamide adenine dinucleotide phosphate in the cytosol. 8-methyl-3-oxo-decanoyl-ACPNADP+ oxidoreductase, encoded by g.206799.CDS.902 or g.206799.CDS.1879.
- 8-methyl-3-hydroxy-decanoyl-ACP -> 8-methyl-trans-dec-2-enoyl-ACP + Water in the cytosol. 8-methyl-3-hydroxy-decanoyl-ACP hydro-lyase, encoded by g.206799.CDS.877.
- 8-methyl-trans-dec-2-enoyl-ACP + proton + Nicotinamide adenine dinucleotide - reduced -> 8-methyl-decanoyl-ACP + Nicotinamide adenine dinucleotide in the cytosol. 8-methyl-trans-dec-2-enoyl-ACPNAD+ oxidoreductase (A-specific), encoded by unknown gene.
- 8-methyl-decanoyl-ACP + proton + Malonyl-[acyl-carrier protein] -> 10-methyl-3-oxo-dodecanoyl-ACP + acyl carrier protein + carbon dioxide in the cytosol. 8-methyl-decanoyl-ACPmalonyl-[acyl-carrier-protein] C-acyltransferase (decarboxylating), encoded by g.206799.CDS.73 and g.206799.CDS.813.
- 10-methyl-3-oxo-dodecanoyl-ACP + proton + Nicotinamide adenine dinucleotide phosphate - reduced <-> 10-methyl-3-hydroxy-dodecanoyl-ACP + Nicotinamide adenine dinucleotide phosphate in the cytosol. 10-methyl-3-oxo-dodecanoyl-ACPNADP+ oxidoreductase, encoded by g.206799.CDS.902 or g.206799.CDS.1879.
- 10-methyl-3-hydroxy-dodecanoyl-ACP -> 10-methyl-trans-dodec-2-enoyl-ACP + Water in the cytosol. 10-methyl-3-hydroxy-dodecanoyl-ACP hydro-lyase, encoded by g.206799.CDS.877.
- 10-methyl-trans-dodec-2-enoyl-ACP + proton + Nicotinamide adenine dinucleotide - reduced -> 10-methyl-dodecanoyl-ACP + Nicotinamide adenine dinucleotide in the cytosol. 10-methyl-trans-dodec-2-enoyl-ACPNAD+ oxidoreductase (A-specific), encoded by unknown gene.
- 10-methyl-dodecanoyl-ACP + proton + Malonyl-[acyl-carrier protein] -> 12-methyl-3-oxo-tetra-decanoyl-ACP + acyl carrier protein + carbon dioxide in the cytosol. 10-methyl-dodecanoyl-ACPmalonyl-[acyl-carrier-protein] C-acyltransferase (decarboxylating), encoded by g.206799.CDS.73 and g.206799.CDS.813.
- 12-methyl-3-oxo-tetra-decanoyl-ACP + proton + Nicotinamide adenine dinucleotide phosphate - reduced <-> 12-methyl-3-hydroxy-tetra-decanoyl-ACP + Nicotinamide adenine dinucleotide phosphate in the cytosol. 12-methyl-3-oxo-tetra-decanoyl-ACPNADP+ oxidoreductase, encoded by g.206799.CDS.1879 or g.206799.CDS.902.
- 12-methyl-3-hydroxy-tetra-decanoyl-ACP -> 12-methyl-trans-tetra-dec-2-enoyl-ACP + Water in the cytosol. 12-methyl-3-hydroxy-tetra-decanoyl-ACP hydro-lyase, encoded by g.206799.CDS.877.
- 12-methyl-trans-tetra-dec-2-enoyl-ACP + proton + Nicotinamide adenine dinucleotide - reduced -> 12-methyl-tetra-decanoyl-ACP + Nicotinamide adenine dinucleotide in the cytosol. 12-methyl-trans-tetra-dec-2-enoyl-ACPNAD+ oxidoreductase (A-specific), encoded by unknown gene.
- 12-methyl-tetra-decanoyl-ACP + proton + Malonyl-[acyl-carrier protein] -> 14-methyl-3-oxo-hexa-decanoyl-ACP + acyl carrier protein + carbon dioxide in the cytosol. 12-methyl-tetra-decanoyl-ACPmalonyl-[acyl-carrier-protein] C-acyltransferase (decarboxylating), encoded by g.206799.CDS.73 and g.206799.CDS.813.
- 14-methyl-3-oxo-hexa-decanoyl-ACP + proton + Nicotinamide adenine dinucleotide phosphate - reduced <-> 14-methyl-3-hydroxy-hexa-decanoyl-ACP + Nicotinamide adenine dinucleotide phosphate in the cytosol. 14-methyl-3-oxo-hexa-decanoyl-ACPNADP+ oxidoreductase, encoded by g.206799.CDS.902 or g.206799.CDS.1879.
- 14-methyl-3-hydroxy-hexa-decanoyl-ACP -> 14-methyl-trans-hexa-dec-2-enoyl-ACP + Water in the cytosol. 14-methyl-3-hydroxy-hexa-decanoyl-ACP hydro-lyase, encoded by g.206799.CDS.877.
- 14-methyl-trans-hexa-dec-2-enoyl-ACP + proton + Nicotinamide adenine dinucleotide - reduced -> 14-methyl-hexa-decanoyl-ACP + Nicotinamide adenine dinucleotide in the cytosol. 14-methyl-trans-hexa-dec-2-enoyl-ACPNAD+ oxidoreductase (A-specific), encoded by unknown gene.
- 4-methyl-pentanoyl-ACP + proton + Malonyl-[acyl-carrier protein] -> 6-methyl-3-oxo-heptanoyl-ACP + acyl carrier protein + carbon dioxide in the cytosol. 4-methyl-pentanoyl-ACPmalonyl-[acyl-carrier-protein] C-acyltransferase (decarboxylating), encoded by g.206799.CDS.813 and g.206799.CDS.73.
- 6-methyl-3-oxo-heptanoyl-ACP + proton + Nicotinamide adenine dinucleotide phosphate - reduced <-> 6-methyl-3-hydroxy-heptanoyl-ACP + Nicotinamide adenine dinucleotide phosphate in the cytosol. 6-methyl-3-oxo-heptanoyl-ACPNADP+ oxidoreductase, encoded by g.206799.CDS.1879 or g.206799.CDS.902.
- 6-methyl-3-hydroxy-heptanoyl-ACP -> 6-methyl-trans-hept-2-enoyl-ACP + Water in the cytosol. 6-methyl-3-hydroxy-heptanoyl-ACP hydro-lyase, encoded by g.206799.CDS.877.
- 6-methyl-heptanoyl-ACP + proton + Malonyl-[acyl-carrier protein] -> 8-methyl-3-oxo-nonanoyl-ACP + acyl carrier protein + carbon dioxide in the cytosol. 6-methyl-heptanoyl-ACPmalonyl-[acyl-carrier-protein] C-acyltransferase (decarboxylating), encoded by g.206799.CDS.73 and g.206799.CDS.813.
- 8-methyl-3-oxo-nonanoyl-ACP + proton + Nicotinamide adenine dinucleotide phosphate - reduced <-> 8-methyl-3-hydroxy-nonanoyl-ACP + Nicotinamide adenine dinucleotide phosphate in the cytosol. 8-methyl-3-oxo-nonanoyl-ACPNADP+ oxidoreductase, encoded by g.206799.CDS.1879 or g.206799.CDS.902.
- 8-methyl-3-hydroxy-nonanoyl-ACP -> 8-methyl-trans-non-2-enoyl-ACP + Water in the cytosol. 8-methyl-3-hydroxy-nonanoyl-ACP hydro-lyase, encoded by g.206799.CDS.877.
- 8-methyl-nonanoyl-ACP + proton + Malonyl-[acyl-carrier protein] -> 10-methyl-3-oxo-undecanoyl-ACP + acyl carrier protein + carbon dioxide in the cytosol. 8-methyl-nonanoyl-ACPmalonyl-[acyl-carrier-protein] C-acyltransferase (decarboxylating), encoded by g.206799.CDS.813 and g.206799.CDS.73.
- 10-methyl-3-oxo-undecanoyl-ACP + proton + Nicotinamide adenine dinucleotide phosphate - reduced <-> 10-methyl-3-hydroxy-undecanoyl-ACP + Nicotinamide adenine dinucleotide phosphate in the cytosol. 10-methyl-3-oxo-undecanoyl-ACPNADP+ oxidoreductase, encoded by g.206799.CDS.902 or g.206799.CDS.1879.
- 10-methyl-3-hydroxy-undecanoyl-ACP -> 10-methyl-trans-undec-2-enoyl-ACP + Water in the cytosol. 10-methyl-3-hydroxy-undecanoyl-ACP hydro-lyase, encoded by g.206799.CDS.877.
- proton + Nicotinamide adenine dinucleotide - reduced + trans-3-cis-5-dodecenoyl-[acyl-carrier protein] -> cis-dodec-5-enoyl-[acyl-carrier protein] (n-C12:1) + Nicotinamide adenine dinucleotide in the cytosol. enoyl-[acyl-carrier-protein] reductase (NADH) (n-C12:1) (EC 1.3.1.9), no gene assigned.
- proton + Nicotinamide adenine dinucleotide - reduced + trans-3-cis-7-myristoleoyl-[acyl-carrier protein] -> Nicotinamide adenine dinucleotide + cis-tetradec-7-enoyl-[acyl-carrier protein] (n-C14:1) in the cytosol. enoyl-[acyl-carrier-protein] reductase (NADH) (n-C14:1) (EC 1.3.1.9), no gene assigned.
- proton + Nicotinamide adenine dinucleotide - reduced + trans-3-cis-9-palmitoleoyl-[acyl-carrier protein] -> cis-hexadec-9-enoyl-[acyl-carrier protein] (n-C16:1) + Nicotinamide adenine dinucleotide in the cytosol. enoyl-[acyl-carrier-protein] reductase (NADH) (n-C16:1) (EC 1.3.1.9), no gene assigned.
- proton + Nicotinamide adenine dinucleotide - reduced + trans-3-cis-11-vacceoyl-[acyl-carrier protein] -> Nicotinamide adenine dinucleotide + cis-octadec-11-enoyl-[acyl-carrier protein] (n-C18:1) in the cytosol. enoyl-[acyl-carrier-protein] reductase (NADH) (n-C18:1) (EC 1.3.1.9), no gene assigned.
- Acetyl-ACP + proton + Malonyl-[acyl-carrier protein] -> acyl carrier protein + Acetoacetyl-ACP + carbon dioxide in the cytosol. beta-ketoacyl-ACP synthase (EC 2.3.1.-, 2.3.1.179, 2.3.1.180), encoded by g.206799.CDS.73 and g.206799.CDS.813.
- Acetoacetyl-ACP + proton + Nicotinamide adenine dinucleotide phosphate - reduced <-> (3R)-3-Hydroxyacyl-[acyl-carrier protein] + Nicotinamide adenine dinucleotide phosphate in the cytosol. 3-oxoacyl-[acyl-carrier-protein] reductase (n-C4:0) (EC 1.1.1.100), encoded by g.206799.CDS.902 or g.206799.CDS.1879.
- (3R)-3-Hydroxyacyl-[acyl-carrier protein] -> But-2-enoyl-[acyl-carrier protein] + Water in the cytosol. 3-hydroxyacyl-[acyl-carrier-protein] dehydratase (n-C4:0) (EC 4.2.1.58), encoded by g.206799.CDS.877.
- But-2-enoyl-[acyl-carrier protein] + proton + Nicotinamide adenine dinucleotide - reduced -> Butyryl-ACP (n-C4:0ACP) + Nicotinamide adenine dinucleotide in the cytosol. enoyl-[acyl-carrier-protein] reductase (NADH) (n-C4:0) (EC 2.3.1.-), no gene assigned.
- Butyryl-ACP (n-C4:0ACP) + proton + Malonyl-[acyl-carrier protein] -> 3-Oxohexanoyl-[acyl-carrier protein] + acyl carrier protein + carbon dioxide in the cytosol. 3-oxoacyl-[acyl-carrier-protein] synthase (n-C6:0) (EC 2.3.1.86), encoded by g.206799.CDS.813 and g.206799.CDS.73.
- 3-Oxohexanoyl-[acyl-carrier protein] + proton + Nicotinamide adenine dinucleotide phosphate - reduced <-> (R)-3-Hydroxyhexanoyl-[acyl-carrier protein] + Nicotinamide adenine dinucleotide phosphate in the cytosol. 3-oxoacyl-[acyl-carrier-protein] reductase (n-C6:0) (EC 1.1.1.100, 2.3.1.-, 2.3.1.85), encoded by g.206799.CDS.902 or g.206799.CDS.1879.
- (R)-3-Hydroxyhexanoyl-[acyl-carrier protein] -> Water + trans-Hex-2-enoyl-[acyl-carrier protein] in the cytosol. 3-hydroxyacyl-[acyl-carrier-protein] dehydratase (n-C6:0) (EC 2.3.1.-, 2.3.1.85, 2.3.1.86), encoded by g.206799.CDS.877.
- proton + Nicotinamide adenine dinucleotide - reduced + trans-Hex-2-enoyl-[acyl-carrier protein] -> Hexanoyl-ACP (n-C6:0ACP) + Nicotinamide adenine dinucleotide in the cytosol. enoyl-[acyl-carrier-protein] reductase (NADH) (n-C6:0) (EC 2.3.1.-), no gene assigned.
- proton + Hexanoyl-ACP (n-C6:0ACP) + Malonyl-[acyl-carrier protein] -> 3-Oxooctanoyl-[acyl-carrier protein] + acyl carrier protein + carbon dioxide in the cytosol. 3-oxoacyl-[acyl-carrier-protein] synthase (n-C8:0) (EC 2.3.1.86), encoded by g.206799.CDS.73 and g.206799.CDS.813.
- 3-Oxooctanoyl-[acyl-carrier protein] + proton + Nicotinamide adenine dinucleotide phosphate - reduced <-> (R)-3-Hydroxyoctanoyl-[acyl-carrier protein] + Nicotinamide adenine dinucleotide phosphate in the cytosol. 3-oxoacyl-[acyl-carrier-protein] reductase (n-C8:0) (EC 1.1.1.100, 2.3.1.-, 2.3.1.85), encoded by g.206799.CDS.902 or g.206799.CDS.1879.
- (R)-3-Hydroxyoctanoyl-[acyl-carrier protein] -> Water + trans-Oct-2-enoyl-[acyl-carrier protein] in the cytosol. 3-hydroxyacyl-[acyl-carrier-protein] dehydratase (n-C8:0) (EC 2.3.1.-, 2.3.1.85, 2.3.1.86), encoded by g.206799.CDS.877.
- proton + Nicotinamide adenine dinucleotide - reduced + trans-Oct-2-enoyl-[acyl-carrier protein] -> Nicotinamide adenine dinucleotide + Octanoyl-ACP (n-C8:0ACP) in the cytosol. enoyl-[acyl-carrier-protein] reductase (NADH) (n-C8:0) (EC 2.3.1.-), no gene assigned.
- proton + Malonyl-[acyl-carrier protein] + Octanoyl-ACP (n-C8:0ACP) -> 3-Oxodecanoyl-[acyl-carrier protein] + acyl carrier protein + carbon dioxide in the cytosol. 3-oxoacyl-[acyl-carrier-protein] synthase (n-C10:0) (EC 2.3.1.86), encoded by g.206799.CDS.73 and g.206799.CDS.813.
- 3-Oxodecanoyl-[acyl-carrier protein] + proton + Nicotinamide adenine dinucleotide phosphate - reduced <-> (R)-3-Hydroxydecanoyl-[acyl-carrier protein] + Nicotinamide adenine dinucleotide phosphate in the cytosol. 3-oxoacyl-[acyl-carrier-protein] reductase (n-C10:0) (EC 1.1.1.100, 2.3.1.-, 2.3.1.85), encoded by g.206799.CDS.1879 or g.206799.CDS.902.
- (R)-3-Hydroxydecanoyl-[acyl-carrier protein] -> Water + trans-Dec-2-enoyl-[acyl-carrier protein] in the cytosol. 3-hydroxyacyl-[acyl-carrier-protein] dehydratase (n-C10:0) (EC 2.3.1.-, 2.3.1.85, 2.3.1.86), encoded by g.206799.CDS.877.
- proton + Nicotinamide adenine dinucleotide - reduced + trans-Dec-2-enoyl-[acyl-carrier protein] -> Decanoyl-ACP (n-C10:0ACP) + Nicotinamide adenine dinucleotide in the cytosol. enoyl-[acyl-carrier-protein] reductase (NADH) (n-C10:0) (EC 2.3.1.-), no gene assigned.
- Decanoyl-ACP (n-C10:0ACP) + proton + Malonyl-[acyl-carrier protein] -> 3-Oxododecanoyl-[acyl-carrier protein] + acyl carrier protein + carbon dioxide in the cytosol. 3-oxoacyl-[acyl-carrier-protein] synthase (n-C12:0) (EC 2.3.1.86), encoded by g.206799.CDS.813 and g.206799.CDS.73.
- 3-Oxododecanoyl-[acyl-carrier protein] + proton + Nicotinamide adenine dinucleotide phosphate - reduced <-> (R)-3-Hydroxydodecanoyl-[acyl-carrier protein] + Nicotinamide adenine dinucleotide phosphate in the cytosol. 3-oxoacyl-[acyl-carrier-protein] reductase (n-C12:0) (EC 1.1.1.100, 2.3.1.-, 2.3.1.85), encoded by g.206799.CDS.1879 or g.206799.CDS.902.
- (R)-3-Hydroxydodecanoyl-[acyl-carrier protein] -> Water + trans-Dodec-2-enoyl-[acyl-carrier protein] in the cytosol. 3-hydroxyacyl-[acyl-carrier-protein] dehydratase (n-C12:0) (EC 2.3.1.-, 2.3.1.85, 2.3.1.86), encoded by g.206799.CDS.877.
- proton + Nicotinamide adenine dinucleotide - reduced + trans-Dodec-2-enoyl-[acyl-carrier protein] -> Dodecanoyl-ACP (n-C12:0ACP) + Nicotinamide adenine dinucleotide in the cytosol. enoyl-[acyl-carrier-protein] reductase (NADH) (n-C12:0) (EC 2.3.1.-), no gene assigned.